AGORA2 Campylobacter jejuni subsp jejuni CF93 6: Pyrimidine catabolism
Organism: Campylobacter jejuni subsp jejuni CF93 6
9 reactions and 7 genes.

1. ATP:2-deoxy-5-hydroxymethylcytidine-5-diphosphate phosphotransferase (2DOHMC5DPT)
   2-Deoxy-5-hydroxymethylcytidine-5-diphosphate + ATP <=> 2-Deoxy-5-hydroxymethylcytidine-5-triphosphate + ADP  (cytosol)
   Genes: WP_002858685.1

2. Cytidine Deaminase (CYTD), EC 3.5.4.5
   Cytidine + H2O + H+ => Ammonium + Uridine  (cytosol)
   Genes: CJJCF936_RS02520

3. Deoxycytidine Deaminase (DCYTD), EC 3.5.4.5
   Deoxycytidine + H2O + H+ => Deoxyuridine + Ammonium  (cytosol)
   Genes: CJJCF936_RS02520

4. Dihydropyrimidinase (5, 6-Dihydrouracil) (DHPM1), EC 3.5.2.2
   5,6-dihydrouracil + H2O => N-carbamoyl-beta-alaninate + H+  (cytosol)
   Genes: CJJCF936_RS08510

5. DUTP Diphosphatase (DUTPDP), EC 3.6.1.-, 3.6.1.23, 3.6.1.9
   dUTP + H2O => dUMP + H+ + Diphosphate  (cytosol)
   Genes: WP_002836742.1 or CJJCF936_RS04865

6. 5-Nucleotidase (dUMP) (NTD1), EC 3.1.3.5, 3.1.3.89
   dUMP + H2O => Deoxyuridine + phosphate  (cytosol)
   Genes: CJJCF936_RS08540

7. 5, 6-Dihydrouracil:NAD+ Oxidoreductase (r0236), EC 1.3.1.1
   5,6-dihydrouracil + NAD+ => H+ + NADH + uracil  (cytosol)
   Genes: WP_002851653.1

8. 5, 6-Dihydrothymine:NAD+ Oxidoreductase (r0330), EC 1.3.1.1
   H+ + NADH + Thymine => 5,6-dihydrothymine + NAD+  (cytosol)
   Genes: WP_002851653.1

9. Dihydropyrimidinase (Dihydrothymine) (DHPM2), EC 3.5.2.2
   5,6-dihydrothymine + H2O => 3-Ureidoisobutyrate + H+  (cytosol)
   Genes: CJJCF936_RS08510